One subsystem of KBase model GCF_000023865.1, a genome-scale metabolic model of Saccharomonospora viridis DSM 43017: 4 reactions and 13 genes.
The model file names no subsystems; reactions are grouped by the subsystem or pathway that their identifiers have in BiGG, VMH, KEGG or MetaCyc, so a group may be only a fragment of its pathway.

- ATP + Glycerol ⇌ ADP + H+ + Glycerol-3-phosphate in the cytosol. ATP:glycerol 3-phosphotransferase (EC 2.7.1.30), encoded by SVIR_RS02825.
- NAD + Glycerol ⇌ NADH + H+ + D-Glyceraldehyde in the cytosol. Glycerol:NAD+ oxidoreductase (EC 1.1.1.-, 1.1.1.1, 1.1.1.21), encoded by SVIR_RS06215 and SVIR_RS04170 and SVIR_RS08735 and SVIR_RS09970.
- H2O + NAD + D-Glyceraldehyde → NADH + 2 H+ + Glycerate in the cytosol. D-Glyceraldehyde:NAD+ oxidoreductase (EC 1.2.1.3), encoded by SVIR_RS02690 and SVIR_RS02695 and SVIR_RS12060 and SVIR_RS08685 and SVIR_RS08230 and SVIR_RS18630.
- ATP + Glycerone ⇌ ADP + H+ + Glycerone-phosphate in the cytosol. ATP:glycerone phosphotransferase (EC 2.7.1.29), encoded by SVIR_RS15685 and SVIR_RS14010.

Subsystem: Glycerolipid metabolism